Hyphomicrobium-nitrativorans (paromita98/RECONSTRUCTION-OF-GENOME-SCALE-METABOLIC-MODEL): UDP-N-acetyl-alpha-D-mannosaminouronate biosynthesis
Organism: Hyphomicrobium nitrativorans
3 reactions.

reaction | equation | compartment | EC | gene rule | PMID
UDP-N-acetyl-D-glucosamine 2-epimerase | H2O + UDP-N-acetylglucosamine -> UDP + N-Acetyl-D-mannosamine | cytosol | 5.1.3.14 | - | -
UDP-N-acetyl-D-glucosamine 2-epimerase | UDP-N-acetylglucosamine <-> UDP-N-acetyl-D-mannosamine | cytosol | 5.1.3.14 | - | -
N-acetyl-D-mannosamine N-acetylmannosaminohydrolase | H2O + UDP-N-acetyl-D-mannosamine -> UDP + N-Acetyl-D-mannosamine | cytosol | 5.1.3.14 | - | -